Exchange and demand reactions in Gemella haemolysans ATCC 10379
Subsystem of EMBL GEMs Gemella haemolysans ATCC 10379, a genome-scale metabolic model of Gemella haemolysans ATCC 10379. It holds 114 reactions.

Boundary reactions, extracellular space, both ways: H2O; Meso-2,6-Diaminoheptanedioate; 2-Dehydro-D-gluconate; H+; D-Glycerate 2-phosphate; L-Leucine; 3'-AMP; 3-Phospho-D-glycerate; 4-Aminobenzoate; L-Alanine; Chloride; L-Arabinose; L Arabinitol; Acetaldehyde; Choline; Phosphate; Riboflavin; Ammonium; D-Alanyl-D-alanine; L-Cysteine; D-Alanine; L-Serine; L-Threonine; L-Arginine; Allantoin; Cys-Gly; Maltose; D Arabinose; Fe3+; L-Lysine; Ornithine; L-Phenylalanine; Potassium; L-Proline; Beta-Alanine; R R 2 3 Butanediol; Butyrate (n-C4:0); Benzoate; Calcium; Chorismate; Magnesium; Mn2+; Co2+; Zinc; Succinate; Formate; CO2; L-Carnitine; Cu2+; O2; L-Glutamate; Dihydroxyacetone; D-Lactate; Ethanolamine; Fe2+; Enterochelin; Fe-enterobactin; D-Fructose; Fumarate; Galactitol; D-Glucosamine 6-phosphate; D-Gluconate; D Gluconate; Glycerol 3-phosphate; D-Glyceraldehyde; Glycine betaine; Glycolate; Guanine; Hydrogen sulfide; L-Histidine; 4-Hydroxyphenylacetate; Hypoxanthine; Hexanoate (n-C6:0); Indole 3 acetaldehyde; L-Isoleucine; Indole; L-Lactate; Maltoheptaose; D-Mannose 6-phosphate; Two linked disacharide pentapeptide murein units (uncrosslinked, middle of chain); Two disacharide linked murein units, pentapeptide crosslinked tetrapeptide (A2pm->D-ala) (middle of chain); Two disacharide linked murein units, pentapeptide corsslinked tripeptide (A2pm->A2pm) (middle of chain); Three linked disacharide pentapeptide murein units (uncrosslinked, middle of chain); Three disacharide linked murein units (pentapeptide crosslinked tetrapeptide (A2pm->D-ala) tetrapeptide corsslinked tetrapeptide (A2pm->D-ala)) (middle of chain); L-Methionine; L methionine R oxide; Undecaprenyl-diphospho-N-acetylmuramoyl-(N-acetylglucosamine)-L-ala-D-glu-meso-2,6-diaminopimeloyl-D-ala-D-ala; Undecaprenyl diphosphate; Methanesulfonate; Nicotinate; Undecaprenyl diphosphate galactose-rhamnose-mannose-abequose-acetyl; Octanoate (n-C8:0); Phthiocerol dimycocerosate A (Mtb); Phosphoenolpyruvate; (R)-Pantothenate; Putrescine; Sulfate; Urate; L-Tryptophan; L-Tyrosine; L-Valine; Raffinose; Ribitol; Spermidine; D-Ribose; Salmochelin-S4-Fe-III; Salmochelin-S4; Sulfur; Thiamin; Uracil; Xanthine.
Boundary reactions, cytosol, leaves the system: 5'-deoxyribose; 4-hydroxy-5-methyl-3(2H)-furanone; Lipoate (protein bound).